Pathway: Terpenoid backbone biosynthesis - Wolbachia endosymbiont of Drosophila aff. chauvacae BK-2020
KEGG pathway wedc00900
Organism: Wolbachia endosymbiont of Drosophila aff. chauvacae BK-2020 (Prokaryotes > Bacteria > Alphaproteobacteria > Wolbachia)
Projected from a reference pathway through KEGG orthologs, so not all of it need apply to this organism.
Class: Metabolism > Metabolism of terpenoids and polyketides

C5 isoprenoid biosynthesis, non-mevalonate pathway (module M00096, partly present)
1) D-Glyceraldehyde 3-phosphate + Pyruvate <=> 1-Deoxy-D-xylulose 5-phosphate. Reaction R05636. No gene is listed for this step.
2) 1-Deoxy-D-xylulose 5-phosphate => 2-C-Methyl-D-erythritol 4-phosphate. 2-C-Methyl-D-erythritol 4-phosphate + NADP+ <=> 1-Deoxy-D-xylulose 5-phosphate + NADPH + H+ (R05688, EC 1.1.1.267). Catalysed by 1-deoxy-D-xylulose-5-phosphate reductoisomerase: dxr (R0F62_02490).
3) 2-C-Methyl-D-erythritol 4-phosphate => 4-(Cytidine 5'-diphospho)-2-C-methyl-D-erythritol. 2-C-Methyl-D-erythritol 4-phosphate + CTP <=> 4-(Cytidine 5'-diphospho)-2-C-methyl-D-erythritol + Diphosphate (R05633, EC 2.7.7.60). Catalysed by 2-C-methyl-D-erythritol 4-phosphate cytidylyltransferase / 2-C-methyl-D-erythritol 2,4-cyclodiphosphate synthase: R0F62_01700.
4) 4-(Cytidine 5'-diphospho)-2-C-methyl-D-erythritol => 2-Phospho-4-(cytidine 5'-diphospho)-2-C-methyl-D-erythritol. 4-(Cytidine 5'-diphospho)-2-C-methyl-D-erythritol + ATP <=> 2-Phospho-4-(cytidine 5'-diphospho)-2-C-methyl-D-erythritol + ADP (R05634, EC 2.7.1.148). Catalysed by 4-diphosphocytidyl-2-C-methyl-D-erythritol kinase: R0F62_04720.
5) 2-Phospho-4-(cytidine 5'-diphospho)-2-C-methyl-D-erythritol => 2-C-Methyl-D-erythritol 2,4-cyclodiphosphate. 2-Phospho-4-(cytidine 5'-diphospho)-2-C-methyl-D-erythritol <=> 2-C-Methyl-D-erythritol 2,4-cyclodiphosphate + CMP (R05637, EC 4.6.1.12). Catalysed by 2-C-methyl-D-erythritol 4-phosphate cytidylyltransferase / 2-C-methyl-D-erythritol 2,4-cyclodiphosphate synthase: R0F62_01700.
6) 2-C-Methyl-D-erythritol 2,4-cyclodiphosphate => 1-Hydroxy-2-methyl-2-butenyl 4-diphosphate. 2-C-Methyl-D-erythritol 2,4-cyclodiphosphate + 2 Reduced ferredoxin <=> 1-Hydroxy-2-methyl-2-butenyl 4-diphosphate + H2O + 2 Oxidized ferredoxin (R08689, EC 1.17.7.1). Catalysed by (E)-4-hydroxy-3-methylbut-2-enyl-diphosphate synthase: ispG (R0F62_00275). Alternatively: 1-Hydroxy-2-methyl-2-butenyl 4-diphosphate + H2O + Oxidized flavodoxin <=> 2-C-Methyl-D-erythritol 2,4-cyclodiphosphate + Reduced flavodoxin (R10859, EC 1.17.7.3). Catalysed by (E)-4-hydroxy-3-methylbut-2-enyl-diphosphate synthase: ispG.
7) 1-Hydroxy-2-methyl-2-butenyl 4-diphosphate => Isopentenyl diphosphate. 1-Hydroxy-2-methyl-2-butenyl 4-diphosphate + 2 Reduced ferredoxin + 2 H+ <=> Isopentenyl diphosphate + 2 Oxidized ferredoxin + H2O (R05884, EC 1.17.7.4). Catalysed by 4-hydroxy-3-methylbut-2-en-1-yl diphosphate reductase: ispH (R0F62_01045).
8) Isopentenyl diphosphate <=> Dimethylallyl diphosphate. Reaction R01123. No gene is listed for this step.

C10-C20 isoprenoid biosynthesis, bacteria (module M00364, partly present)
1) Dimethylallyl diphosphate + Isopentenyl diphosphate => Geranyl diphosphate. Dimethylallyl diphosphate + Isopentenyl diphosphate <=> Diphosphate + Geranyl diphosphate (R01658, EC 2.5.1.1). Catalysed by farnesyl diphosphate synthase: R0F62_01470.
2) Geranyl diphosphate + Isopentenyl diphosphate => trans,trans-Farnesyl diphosphate. Geranyl diphosphate + Isopentenyl diphosphate <=> Diphosphate + trans,trans-Farnesyl diphosphate (R02003, EC 2.5.1.10). Catalysed by farnesyl diphosphate synthase: R0F62_01470.
3) trans,trans-Farnesyl diphosphate + Isopentenyl diphosphate => Geranylgeranyl diphosphate. Reaction R02061. No gene is listed for this step.

Further reactions
* trans-Anhydromevalonate 5-phosphate => Isopentenyl phosphate. trans-Anhydromevalonate 5-phosphate <=> Isopentenyl phosphate + CO2 (R12895, EC 4.1.1.126). Catalysed by flavin prenyltransferase: R0F62_05875.
* 1-Hydroxy-2-methyl-2-butenyl 4-diphosphate => Dimethylallyl diphosphate. Dimethylallyl diphosphate + 2 Oxidized ferredoxin + H2O <=> 1-Hydroxy-2-methyl-2-butenyl 4-diphosphate + 2 Reduced ferredoxin + 2 H+ (R08210, EC 1.17.7.4). Catalysed by 4-hydroxy-3-methylbut-2-en-1-yl diphosphate reductase: ispH.
* trans,trans-Farnesyl diphosphate => di-trans,poly-cis-Undecaprenyl diphosphate. trans,trans-Farnesyl diphosphate + 8 Isopentenyl diphosphate <=> di-trans,poly-cis-Undecaprenyl diphosphate + 8 Diphosphate (R06447, EC 2.5.1.31). Catalysed by undecaprenyl diphosphate synthase: uppS (R0F62_05725).
* trans,trans-Farnesyl diphosphate => all-trans-Octaprenyl diphosphate. trans,trans-Farnesyl diphosphate + 5 Isopentenyl diphosphate <=> all-trans-Octaprenyl diphosphate + 5 Diphosphate (R09248, EC 2.5.1.90). Catalysed by octaprenyl-diphosphate synthase: R0F62_03455.
